Fatty Acid Degradation in Veillonella atypica
Subsystem of 39777.9 (emmamglass/PATHGENN), a genome-scale metabolic model of Veillonella atypica. It holds 7 reactions and 5 genes.
The model file names no subsystems; reactions are grouped by the subsystem or pathway that their identifiers have in BiGG, VMH, KEGG or MetaCyc, so a group may be only a fragment of its pathway.
Gene identifiers with a prefix, such as ctc:CTC_01387, appear to be sequence matches in KEGG and can belong to other species.

1. Butanoyl-CoA:oxygen 2-oxidoreductase (rxn31412_c), EC 1.3.3.6, 1.3.8.1, 1.3.99.-
   FAD + Butyryl-CoA <=> Crotonyl-CoA + FADH2  (cytosol)
   Genes: ctc:CTC_01387 or dalk:DSCA_58830

2. Probable Enoyl-Coa Hydratase/Isomerase (rxn34630_c), EC 4.2.1.-, 4.2.1.17, 4.2.1.55
   H2O + Crotonyl-CoA <=> (S)-3-Hydroxybutyryl-CoA  (cytosol)
   Genes: pir:VN12_13235

3. primary_alcohol:NAD+ oxidoreductase (rxn05871_c), EC 1.1.1.1, 1.1.1.71
   1-Alcohol + NAD <=> NADH + H+ + RCHO  (cytosol)
   Genes: toc:Toce_0214

4. Aldehyde:NAD+ oxidoreductase (rxn15053_c), EC 1.2.1.3, 1.2.1.5
   H2O + NAD + RCHO <=> Fatty acid + NADH + 2 H+  (cytosol)
   Genes: vat:B7L28_07005

5. Lauroyl-CoA:(acceptor) 2,3-oxidoreductase (rxn31441_c), EC 1.3.3.6, 1.3.99.-, 1.3.99.13
   (2E)-Dodecenoyl-CoA + FADH2 => Lauroyl-CoA + FAD  (cytosol)
   Genes: dalk:DSCA_58830

6. Octanoyl-CoA:oxygen 2-oxidoreductase (rxn31439_c), EC 1.3.3.6, 1.3.99.-, 1.3.99.13
   (2E)-Octenoyl-CoA + FADH2 => Octanoyl-CoA + FAD  (cytosol)
   Genes: dalk:DSCA_58830

7. Decanoyl-CoA:(acceptor) 2,3-oxidoreductase (rxn31451_c), EC 1.3.3.6, 1.3.99.-, 1.3.99.13
   (2E)-Decenoyl-CoA + FADH2 => Decanoyl-CoA + FAD  (cytosol)
   Genes: dalk:DSCA_58830